One subsystem of AU1 (SystemsBioinformatics/pub-data), a genome-scale metabolic model of Lactiplantibacillus plantarum WCFS1: 29 reactions and 7 genes.

reaction | equation | compartment | EC | gene rule | PMID
B-ketoacyl synthetase (Iso-C17:0) | 17 H+ + Isovaleryl-CoA + 6 Malonyl CoA C24H33N7O19P3S + 12 NADPH => 5 H2O + 6 CO2 + 7 CoA + 12 NADP+ + Fatty acid (Iso-C17:0) | cytosol | 2.3.1.41 | (lp_1671 and lp_1675) or (lp_1671 and lp_0588) or (lp_0588 and lp_1675) or (lp_0588) | -
B-ketoacyl synthetase (Anteiso-C17:1) | 11 NADPH + 2-Methylbutanoyl-CoA + 16 H+ + 6 Malonyl CoA C24H33N7O19P3S => 5 H2O + 6 CO2 + 11 NADP+ + Fatty acid (Anteiso-C17:1) + 7 CoA | cytosol | 2.3.1.41 | (lp_1671 and lp_1675) or (lp_1671 and lp_0588) or (lp_0588 and lp_1675) or (lp_0588) | -
B-ketoacyl synthetase (octadecanoate) | 16 NADPH + Acetyl-CoA + 23 H+ + 8 Malonyl CoA C24H33N7O19P3S => 16 NADP+ + 8 CO2 + 9 CoA + Octadecanoate (n-C18:0) + 7 H2O | cytosol | 2.3.1.41 | (lp_1671 and lp_1675) or (lp_1671 and lp_0588) or (lp_0588 and lp_1675) or (lp_0588) | -
B-ketoacyl synthetase (Anteiso-C17:0) | 17 H+ + 6 Malonyl CoA C24H33N7O19P3S + 12 NADPH + 2-Methylbutanoyl-CoA => 6 CO2 + 12 NADP+ + 5 H2O + 7 CoA + Fatty acid (Anteiso-C17:0) | cytosol | 2.3.1.41 | (lp_1671 and lp_1675) or (lp_1671 and lp_0588) or (lp_0588 and lp_1675) or (lp_0588) | -
3-oxoacyl-[acyl-carrier-protein] synthase (n-C18:0) | Palmitoyl-ACP (n-C16:0ACP) + H+ + Malonyl-[acyl-carrier protein] => CO2 + Acyl carrier protein + 3-Oxooctadecanoyl-[acyl-carrier protein] | cytosol | 2.3.1.41 | lp_1675 | -
3-oxoacyl-[acyl-carrier-protein] reductase (n-C18:0) | NADPH + 3-Oxooctadecanoyl-[acyl-carrier protein] + H+ <=> (R)-3-Hydroxyoctadecanoyl-[acyl-carrier protein] + NADP+ | cytosol | 1.1.1.100 | lp_1674 | -
3-oxoacyl-[acyl-carrier-protein] synthase (n-C18:1) | H+ + Malonyl-[acyl-carrier protein] + Cis-hexadec-9-enoyl-[acyl-carrier protein] (n-C16:1) => Acyl carrier protein + CO2 + 3-oxo-cis-vacc-11-enoyl-[acyl-carrier protein] | cytosol | 2.3.1.179 | lp_1675 | -
3-oxoacyl-[acyl-carrier-protein] reductase (n-C18:1) | NADPH + H+ + 3-oxo-cis-vacc-11-enoyl-[acyl-carrier protein] => NADP+ + (R)-3-hydroxy-cis-vacc-11-enoyl-[acyl-carrier protein] | cytosol | 1.1.1.100 | lp_1674 | -
3-oxoacyl-[acyl-carrier-protein] synthase (n-C14:1) | H+ + Malonyl-[acyl-carrier protein] + Cis-dodec-5-enoyl-[acyl-carrier protein] (n-C12:1) => CO2 + Acyl carrier protein + 3-oxo-cis-myristol-7-eoyl-[acyl-carrier protein] | cytosol | 2.3.1.41 | lp_1675 | -
3-oxoacyl-[acyl-carrier-protein] reductase (n-C14:1) | NADPH + 3-oxo-cis-myristol-7-eoyl-[acyl-carrier protein] + H+ => NADP+ + (R)-3-hydroxy-cis-myristol-7-eoyl-[acyl-carrier protein] | cytosol | 1.1.1.100 | lp_1674 | -
3-oxoacyl-[acyl-carrier-protein] synthase (n-C16:1) | H+ + Malonyl-[acyl-carrier protein] + Cis-tetradec-7-enoyl-[acyl-carrier protein] (n-C14:1) => CO2 + 3-oxo-cis-palm-9-eoyl-[acyl-carrier protein] + Acyl carrier protein | cytosol | 2.3.1.41 | lp_1675 | -
3-oxoacyl-[acyl-carrier-protein] reductase (n-C16:1) | NADPH + H+ + 3-oxo-cis-palm-9-eoyl-[acyl-carrier protein] => NADP+ + (R)-3-hydroxy-cis-palm-9-eoyl-[acyl-carrier protein] | cytosol | 1.1.1.100 | lp_1674 | -
3-oxoacyl-[acyl-carrier-protein] synthase (n-C12:1) | Malonyl-[acyl-carrier protein] + H+ + Cis-dec-3-enoyl-[acyl-carrier protein] (n-C10:1) => CO2 + Acyl carrier protein + 3-oxo-cis-dodec-5-enoyl-[acyl-carrier protein] | cytosol | 2.3.1.41 | lp_1675 | -
3-oxoacyl-[acyl-carrier-protein] reductase (n-C12:1) | NADPH + H+ + 3-oxo-cis-dodec-5-enoyl-[acyl-carrier protein] => NADP+ + (R)-3-hydroxy-cis-dodec-5-enoyl-[acyl-carrier protein] | cytosol | 1.1.1.100 | lp_1674 | -
3-hydroxyacyl-[acyl-carrier-protein] dehydratase (n-C6:0) | (R)-3-Hydroxyhexanoyl-[acyl-carrier protein] => H2O + Trans-Hex-2-enoyl-[acyl-carrier protein] | cytosol | 2.3.1.-, 2.3.1.85, 2.3.1.86 | lp_1670 | -
3-hydroxyacyl-[acyl-carrier-protein] dehydratase (n-C14:0) | (R)-3-Hydroxytetradecanoyl-[acyl-carrier protein] => H2O + Trans-Tetradec-2-enoyl-[acyl-carrier protein] | cytosol | 2.3.1.-, 2.3.1.85, 2.3.1.86 | lp_1670 | -
Biotin acetyl CoA carboxylase ligase | Biotin + H+ + ATP C10H12N5O13P3 => Biotinyl 5 AMP C20H27N7O9PS + Diphosphate | cytosol | 6.2.1.11, 6.3.4.10, 6.3.4.11 | (lp_0337) or (lp_0854) | -
B-ketoacyl synthetase (Iso-C16:0) | 12 NADPH + 17 H+ + Isobutyryl-CoA + 6 Malonyl CoA C24H33N7O19P3S => Fatty acid (iso-C16:0) + 7 CoA + 6 CO2 + 5 H2O + 12 NADP+ | cytosol | 2.3.1.41 | (lp_1671 and lp_1675) or (lp_1671 and lp_0588) or (lp_0588 and lp_1675) or (lp_0588) | -
3-hydroxyacyl-[acyl-carrier-protein] dehydratase (n-C8:0) | (R)-3-Hydroxyoctanoyl-[acyl-carrier protein] => H2O + Trans-Oct-2-enoyl-[acyl-carrier protein] | cytosol | 2.3.1.-, 2.3.1.85, 2.3.1.86 | lp_1670 | -
3-oxoacyl-[acyl-carrier-protein] reductase (n-C4:0) | H+ + Acetoacetyl-ACP + NADPH <=> (3R)-3-Hydroxyacyl-[acyl-carrier protein] + NADP+ | cytosol | 1.1.1.100 | lp_1674 | -
B-ketoacyl synthetase (Iso-C17:1) | 11 NADPH + 16 H+ + 6 Malonyl CoA C24H33N7O19P3S + Isovaleryl-CoA => 6 CO2 + 11 NADP+ + Fatty acid (Iso-C17:1) + 7 CoA + 5 H2O | cytosol | 2.3.1.41 | (lp_1671 and lp_1675) or (lp_1671 and lp_0588) or (lp_0588 and lp_1675) or (lp_0588) | -
B-ketoacyl synthetase (Iso-C16:1) | 11 NADPH + Isobutyryl-CoA + 6 Malonyl CoA C24H33N7O19P3S + 16 H+ => 7 CoA + 6 CO2 + 5 H2O + 11 NADP+ + Fatty acid (Iso-C16:1) | cytosol | 2.3.1.41 | (lp_1671 and lp_1675) or (lp_1671 and lp_0588) or (lp_0588 and lp_1675) or (lp_0588) | -
B-ketoacyl synthetase (Anteiso-C15:0) | 5 Malonyl CoA C24H33N7O19P3S + 2-Methylbutanoyl-CoA + 10 NADPH + 14 H+ => 5 CO2 + 10 NADP+ + 4 H2O + Fatty acid (Anteiso-C15:0) + 6 CoA | cytosol | 2.3.1.41 | (lp_1671 and lp_1675) or (lp_1671 and lp_0588) or (lp_0588 and lp_1675) or (lp_0588) | -
B-ketoacyl synthetase (Iso-C14:0) | Isobutyryl-CoA + 10 NADPH + 5 Malonyl CoA C24H33N7O19P3S + 14 H+ => 10 NADP+ + 4 H2O + 5 CO2 + 6 CoA + Fatty acid (Iso-C14:0) | cytosol | 2.3.1.41 | (lp_1671 and lp_1675) or (lp_1671 and lp_0588) or (lp_0588 and lp_1675) or (lp_0588) | -
B-ketoacyl synthetase (Iso-C15:0) | 14 H+ + 10 NADPH + Isovaleryl-CoA + 5 Malonyl CoA C24H33N7O19P3S => 10 NADP+ + Fatty acid (Iso-C15:0) + 5 CO2 + 4 H2O + 6 CoA | cytosol | 2.3.1.41 | (lp_1671 and lp_1675) or (lp_1671 and lp_0588) or (lp_0588 and lp_1675) or (lp_0588) | -
B-ketoacyl synthetase (n-C14:0) | 17 H+ + Acetyl-CoA + 6 Malonyl CoA C24H33N7O19P3S + 12 NADPH => 6 CO2 + 7 CoA + 5 H2O + Tetradecanoate (n-C14:0) + 12 NADP+ | cytosol | 2.3.1.41 | (lp_1671 and lp_1675) or (lp_1671 and lp_0588) or (lp_0588 and lp_1675) or (lp_0588) | -
3-hydroxyacyl-[acyl-carrier-protein] dehydratase (n-C16:0) | R-3-hydroxypalmitoyl-[acyl-carrier protein] => H2O + Trans-Hexadec-2-enoyl-[acyl-carrier protein] | cytosol | 2.3.1.-, 2.3.1.85, 2.3.1.86 | lp_1670 | -
3-hydroxyacyl-[acyl-carrier-protein] dehydratase (n-C10:0) | (R)-3-Hydroxydecanoyl-[acyl-carrier protein] => H2O + Trans-Dec-2-enoyl-[acyl-carrier protein] | cytosol | 2.3.1.-, 2.3.1.85, 2.3.1.86 | lp_1670 | -
3-hydroxyacyl-[acyl-carrier-protein] dehydratase (n-C12:0) | (R)-3-Hydroxydodecanoyl-[acyl-carrier protein] => H2O + Trans-Dodec-2-enoyl-[acyl-carrier protein] | cytosol | 2.3.1.-, 2.3.1.85, 2.3.1.86 | lp_1670 | -

Subsystem: map00780